Fake Transport Reaction in an organism or community that the file does not name
Subsystem of draft (Fxe/biomodels), a genome-scale metabolic model of an organism or community that the file does not name. It holds 22 reactions.

reaction | equation | compartment | EC | gene rule | PMID
Fake Amino Sugars Transport | Amino sugars pool [cytoplasm] → Amino sugars pool [extracellular] | several | - | - | -
Fake Amino Acids Transport | Amino Acid Pool biomass precursor [cytoplasm] → amino_acid_pool [extracellular] | several | - | - | -
Fake A35bp Transport | Adenosine 3_5-bisphosphate [cytoplasm] → Adenosine 3_5-bisphosphate [extracellular] | several | - | - | -
Fake acp Transport | Acyl-carrier protein [cytoplasm] ⇌ Acyl-carrier protein [extracellular] | several | - | - | -
Fake Apo acp Transport | Apo-(acyl-carrier-protein) [cytoplasm] ⇌ Apo-(acyl-carrier-protein) [extracellular] | several | - | - | -
Fake glycogen granule Transport | Glycogen granule [cytoplasm] ⇌ Glycogen granule [extracellular] | several | - | - | -
Fake Thioredoxin Transport | Thioredoxin [cytoplasm] ⇌ Thioredoxin [extracellular] | several | - | - | -
Fake Free fatty acids Transport | Free fatty acids [cytoplasm] → Free fatty acids [extracellular] | several | - | - | -
Fake 7_Aminomethyl_7_carbaguanine Transport | 7-Aminomethyl-7-carbaguanine [cytoplasm] → 7-Aminomethyl-7-carbaguanine [extracellular] | several | - | - | -
Fake Artificial_protein Transport | Artificial Protein biomass precursor [cytoplasm] → Artificial Protein biomass precursor [extracellular] | several | - | - | -
Vitamin B12 Transport | Cobamide coenzyme [cytoplasm] → Cobamide coenzyme [extracellular] | several | - | - | -
Fake FAD Transport | FAD [cytoplasm] → FAD [extracellular] | several | - | - | -
Glycolaldehyde Transport | Glycolaldehyde [cytoplasm] → Glycolaldehyde [extracellular] | several | - | - | -
Fake Lipoylprotein Transport | Lipoylprotein [cytoplasm] ⇌ Lipoylprotein [extracellular] | several | - | - | -
Fake Menaquinone Transport | Menaquinone [cytoplasm] → Menaquinone [extracellular] | several | - | - | -
Methanol Transport | Methanol [cytoplasm] → Methanol [extracellular] | several | - | - | -
Fake Nicotinate Transport | Nicotinate [cytoplasm] → Nicotinate [extracellular] | several | - | - | -
Fake S-Adenosyl-4-methylthio-2-oxobutanoate Release | S-Adenosyl-4-methylthio-2-oxobutanoate [cytoplasm] → S-Adenosyl-4-methylthio-2-oxobutanoate [extracellular] | several | - | - | -
FakeS_Methyl_5_thio_D_ribose Release | S-Methyl-5-thio-D-ribose [cytoplasm] → S-Methyl-5-thio-D-ribose [extracellular] | several | - | - | -
Fake THF polyglutamate Transport | THF-polyglutamate [cytoplasm] → THF-polyglutamate [extracellular] | several | - | - | -
Fake Thiamin diphosphate Transport | Thiamin diphosphate [cytoplasm] → Thiamin diphosphate [extracellular] | several | - | - | -
Fake tRNA Transport | tRNA [cytoplasm] ⇌ tRNA [extracellular] | several | - | - | -